One subsystem of filtered-Reactions.tbl (DriesClose/Validation-PaRMMoSaHN), a genome-scale metabolic model of an organism or community that the file does not name: 7 reactions and 2 genes.

1. L-Glutamate:NAD+ oxidoreductase (deaminating), EC 1.4.1.2
   H2O + NAD + L-Glutamate <=> H+ + NH3 + NADH + 2-Oxoglutarate  (cytosol)
   Genes: KMAKEL_18005
   KEGG R00243; MetaNetX MNXR100085

2. (S)-alpha-hydroxyglutarate dehydrogenase, EC 1.1.1.399
   NAD + (S)-2-Hydroxyglutarate <=> H+ + NADH + 2-Oxoglutarate  (cytosol)
   Genes: KMAKEL_06915
   MetaNetX MNXR95630

3. rxn11732, EC 1.1.1.399
   NAD + 2-Hydroxyglutarate <=> H+ + NADH + 2-Oxoglutarate  (cytosol)
   Genes: KMAKEL_06915
   KEGG R08198; MetaNetX MNXR111769

4. KETOGLUTREDUCT-RXN, EC 1.1.1.399
   NAD + (R)-2-Hydroxyglutarate <=> H+ + NADH + 2-Oxoglutarate  (cytosol)
   Genes: KMAKEL_06915

5. (S)-3-Hydroxybutanoyl-CoA hydro-lyase, EC 4.2.1.150
   (S)-3-Hydroxybutyryl-CoA <=> H2O + Crotonyl-CoA  (cytosol)
   KEGG R03026; MetaNetX MNXR97883

6. (3R)-3-Hydroxybutanoyl-CoA hydro-lyase, EC 4.2.1.150
   (R)-3-Hydroxybutanoyl-CoA <=> H2O + Crotonyl-CoA  (cytosol)
   KEGG R03027; MetaNetX MNXR107898

7. rxn03874, EC 4.2.1.150
   H+ + H2O + Crotonyl-CoA <=> 3-Hydroxybutanoyl-CoA  (cytosol)
   KEGG R05595; MetaNetX MNXR109706

Subsystem: L-glutamate degradation V (via hydroxyglutarate)